GCA_029023785.1 (dienerlab/2026_strain_course): ppGpp biosynthesis
Organism: an organism or community that the file does not name
15 reactions and 2 genes.

1. ATP:2'-deoxy-5-hydroxymethylcytidine-5'-diphosphate phosphotransferase, EC 2.7.4.6
   ATP + 2'-Deoxy-5-hydroxymethylcytidine-5'-diphosphate ⇌ ADP + 2'-Deoxy-5-hydroxymethylcytidine-5'-triphosphate  (cytosol)

2. ATP:UDP phosphotransferase, EC 2.7.4.6
   ATP + UDP ⇌ ADP + UTP  (cytosol)

3. ATP:GDP phosphotransferase, EC 2.7.4.6
   ATP + GDP ⇌ ADP + GTP  (cytosol)

4. ATP:nucleoside-diphosphate phosphotransferase, EC 2.7.4.6
   ATP + NDP ⇌ ADP + NTP  (cytosol)

5. ATP:GTP 3'-diphosphotransferase, EC 2.7.6.5
   ATP + GTP → 2 H+ + AMP + Guanosine 5'-triphosphate,3'-diphosphate  (cytosol)
   Genes: CP118955_1_2100 or CP118955_1_2121

6. ATP:CDP phosphotransferase, EC 2.7.4.6
   ATP + CDP ⇌ ADP + CTP  (cytosol)

7. ATP:IDP phosphotransferase, EC 2.7.4.6
   ATP + IDP ⇌ ADP + ITP  (cytosol)

8. ATP:dADP phosphotransferase, EC 2.7.4.6
   ATP + dADP ⇌ ADP + dATP  (cytosol)

9. ATP:dGDP phosphotransferase, EC 2.7.4.6
   ATP + dGDP ⇌ ADP + dGTP  (cytosol)

10. ATP:dTDP phosphotransferase, EC 2.7.4.6
   ATP + dTDP ⇌ ADP + TTP  (cytosol)

11. ATP:dCDP phosphotransferase, EC 2.7.4.6
   ATP + dCDP ⇌ ADP + dCTP  (cytosol)

12. ATP:dUDP phosphotransferase, EC 2.7.4.6
   ATP + dUDP ⇌ ADP + dUTP  (cytosol)

13. ATP:dIDP phosphotransferase, EC 2.7.4.6
   ATP + dIDP ⇌ ADP + dITP  (cytosol)

14. GDP diphosphokinase, EC 2.7.6.5
   ATP + GDP → 2 H+ + AMP + Guanosine 3',5'-bis(diphosphate)  (cytosol)
   Genes: CP118955_1_2100 or CP118955_1_2121

15. guanosine-3',5'-bis(diphosphate) 3'-diphosphohydrolase, EC 3.1.7.2
   H2O + Guanosine 3',5'-bis(diphosphate) → PPi + GDP  (cytosol)
   Genes: CP118955_1_2121

Genes: CP118955_1_2121, CP118955_1_2100